Fructose and mannose metabolism in an organism or community that the file does not name
Subsystem of SRR9206456.asm1 (Gibbons-Lab/2021_microbiome_course_data), a genome-scale metabolic model of an organism or community that the file does not name. It holds 6 reactions and 4 genes.
The model file names no subsystems; reactions are grouped by the subsystem or pathway that their identifiers have in BiGG, VMH, KEGG or MetaCyc, so a group may be only a fragment of its pathway.

1. A6PAG
   ATP + D-Galactose → ADP + D-Galactose 6-phosphate + H+  (cytosol)

2. CD6P
   CTP + D-Fructose 6-phosphate → CDP + D-Fructose 1,6-bisphosphate + H+  (cytosol)
   Genes: k141_55_106

3. D Fructose 1 phosphate D glyceraldehyde 3 phosphate lyase, EC 4.1.2.13
   D-Fructose 1-phosphate ⇌ Dihydroxyacetone phosphate + D-Glyceraldehyde  (cytosol)
   Genes: k141_49_38
   Rhea 30851, 30852; KEGG R02568; MetaNetX MNXR99460

4. ID6P
   D-Fructose 6-phosphate + ITP → D-Fructose 1,6-bisphosphate + H+ + IDP  (cytosol)
   Genes: k141_55_106

5. Mannose 1 phosphate guanylyltransferase, EC 2.7.7.13
   GTP + H+ + D-Mannose 1-phosphate → GDP-D-mannose + Diphosphate  (cytosol)
   Genes: k141_41_12 or k141_62_1
   Rhea 15229, 15230; KEGG R00885; MetaNetX MNXR101375

6. UTP:D-fructose-6-phosphate 1-phosphotransferase EC:2.7.1.11
   D-Fructose 6-phosphate + UTP → D-Fructose 1,6-bisphosphate + H+ + UDP  (cytosol)
   Genes: k141_55_106
   MetaNetX MNXR105312

Genes: k141_55_106, k141_49_38, k141_41_12, k141_62_1